One subsystem of AGORA2 Bacillus cereus BAG1X2 1, a genome-scale metabolic model of Bacillus cereus BAG1X2 1, version 2.01: 12 reactions and 15 genes.

1. acyl-carrier protein synthase, EC 2.7.8.7
   apoprotein + CoA => acyl carrier protein + H+ + adenosine 3,5-bismonophosphate(4-)  (cytosol)
   Genes: ICI_RS00780
   MetaNetX MNXR81542

2. ATP:Pantothenate 4-Phosphotransferase, EC 2.7.1.33
   ATP + pantetheine <=> ADP + H+ + Pantetheine 4-phosphate  (cytosol)
   Genes: 1053173.3.2780_8.peg or 1053173.3.5452_9.peg
   MetaNetX MNXR5843

3. Phosphopantetheine Adenylyltransferase (Ec 2.7.7.3)
   ATP + H+ + Pantetheine 4-phosphate => Dephospho-CoA + Diphosphate  (cytosol)
   Genes: 1053173.3.320_16.peg or 1053173.3.3825_15.peg
   MetaNetX MNXR4514

4. Dephospho Coenzyme A Kinase, EC 2.7.1.24
   ATP + Dephospho-CoA => ADP + CoA + H+  (cytosol)
   Genes: 1053173.3.4484_12.peg
   Rhea 18248; KEGG R00130; MetaNetX MNXR97762

5. 2 dehydropantoate formaldehyde lyase 3 methyl 2 oxobutanoate forming
   2-Dehydropantoate <=> 3-methyl-2-oxobutanoate + formaldehyde  (cytosol)
   Genes: ICI_RS01120
   MetaNetX MNXR7147

6. 3-methyl-2-oxobutanoate hydroxymethyltransferase, EC 2.1.2.11
   3-methyl-2-oxobutanoate + H2O + 5,10-Methylenetetrahydrofolate => 2-Dehydropantoate + 5,6,7,8-Tetrahydrofolate  (cytosol)
   Genes: 1053173.3.1385.peg
   MetaNetX MNXR3626

7. 2-dehydropantoate 2-reductase, EC 1.1.1.169
   2-Dehydropantoate + H+ + NADPH => NADP+ + (R)-Pantoate  (cytosol)
   Genes: 1053173.3.1669.peg or 1053173.3.3816.peg

8. pantothenate synthase, EC 6.3.2.1
   beta-alanine + ATP + (R)-Pantoate => AMP + H+ + (R)-Pantothenate + Diphosphate  (cytosol)
   Genes: 1053173.3.1386.peg
   MetaNetX MNXR4088

9. Pantothenate Kinase, EC 2.7.1.33
   ATP + (R)-Pantothenate => D-4-Phosphopantothenate + ADP + H+  (cytosol)
   Genes: 1053173.3.2780_8.peg or 1053173.3.5452_9.peg
   Rhea 16376; KEGG R03018; MetaNetX MNXR103050

10. Phosphopantothenate-Cysteine Ligase, EC 6.3.2.-, 6.3.2.5
   D-4-Phosphopantothenate + ATP + L-cysteine => N-((R)-4-Phosphopantothenoyl)-L-cysteine + AMP + H+ + Diphosphate  (cytosol)
   Genes: ICI_RS18300 or ICI_RS13745
   Rhea 25159; KEGG R04230; MetaNetX MNXR103120

11. Phosphopantothenoylcysteine Decarboxylase, EC 4.1.1.36
   N-((R)-4-Phosphopantothenoyl)-L-cysteine + H+ => CO2 + Pantetheine 4-phosphate  (cytosol)
   Genes: 1053173.3.3749.peg
   Rhea 16796; KEGG R03269; MetaNetX MNXR103098

12. (R)-4-Phosphopantothenate:L-Cysteine Ligase Ec:6.3.2.5
   D-4-Phosphopantothenate + CTP + L-cysteine => N-((R)-4-Phosphopantothenoyl)-L-cysteine + CMP + H+ + Diphosphate  (cytosol)
   Genes: 1053173.3.2804.peg or 1053173.3.3749.peg
   MetaNetX MNXR4400

Subsystem: CoA synthesis